A KEGG organism pathway
Organism: Sphingobacterium zhuxiongii (Prokaryotes > Bacteria > Bacteroidota > Sphingobacterium) (part 2 of 6)
Projected from a reference pathway through KEGG orthologs, so not all of it need apply to this organism.

Reaction sequence 9:
7) meso-2,6-Diaminoheptanedioate <=> L-Lysine. meso-2,6-Diaminoheptanedioate <=> L-Lysine + CO2 (R00451, EC 4.1.1.20). Catalysed by diaminopimelate decarboxylase: lysA (GFH32_08175).

Reaction sequence 10:
1) ADP <=> dADP. dADP + Thioredoxin disulfide + H2O <=> Thioredoxin + ADP (R02017, EC 1.17.4.1). Catalysed by ribonucleoside-diphosphate reductase alpha chain: nrdE (GFH32_14900); ribonucleoside-diphosphate reductase beta chain: nrdF (GFH32_14905).
2) dADP <=> dATP. ATP + dADP <=> ADP + dATP (R01137, EC 2.7.4.6). Catalysed by nucleoside-diphosphate kinase: GFH32_16730.
3) New starting compound: GDP <=> dGDP. dGDP + Thioredoxin disulfide + H2O <=> GDP + Thioredoxin (R02019, EC 1.17.4.1). Catalysed by ribonucleoside-diphosphate reductase alpha chain: nrdE; ribonucleoside-diphosphate reductase beta chain: nrdF.
4) dGDP <=> dGTP. ATP + dGDP <=> ADP + dGTP (R01857, EC 2.7.4.6). Catalysed by nucleoside-diphosphate kinase: GFH32_16730.
5) New starting compound: CDP <=> dCDP. dCDP + Thioredoxin disulfide + H2O <=> Thioredoxin + CDP (R02024, EC 1.17.4.1). Catalysed by ribonucleoside-diphosphate reductase alpha chain: nrdE; ribonucleoside-diphosphate reductase beta chain: nrdF.
6) dCDP <=> dCTP. ATP + dCDP <=> ADP + dCTP (R02326, EC 2.7.4.6). Catalysed by nucleoside-diphosphate kinase: GFH32_16730.
7) New starting compound: UDP <=> dUDP. dUDP + Thioredoxin disulfide + H2O <=> Thioredoxin + UDP (R02018, EC 1.17.4.1). Catalysed by ribonucleoside-diphosphate reductase alpha chain: nrdE; ribonucleoside-diphosphate reductase beta chain: nrdF.
8) dUDP <=> dUTP. ATP + dUDP <=> ADP + dUTP (R02331, EC 2.7.4.6). Catalysed by nucleoside-diphosphate kinase: GFH32_16730.

Reaction sequence 11:
1) Oxaloacetate <=> Phosphoenolpyruvate. ATP + Oxaloacetate <=> ADP + Phosphoenolpyruvate + CO2 (R00341, EC 4.1.1.49). Catalysed by phosphoenolpyruvate carboxykinase (ATP): pckA (GFH32_05895), pckA (GFH32_11430).
2) Phosphoenolpyruvate <=> 2-Phospho-D-glycerate. 2-Phospho-D-glycerate <=> Phosphoenolpyruvate + H2O (R00658, EC 4.2.1.11). Catalysed by enolase 1/2/3: GFH32_13375.
3) 2-Phospho-D-glycerate <=> 3-Phospho-D-glycerate (R01518, EC 5.4.2.12). Catalysed by 2,3-bisphosphoglycerate-independent phosphoglycerate mutase: GFH32_06530.
4) 3-Phospho-D-glycerate <=> 3-Phospho-D-glyceroyl phosphate. ATP + 3-Phospho-D-glycerate <=> ADP + 3-Phospho-D-glyceroyl phosphate (R01512, EC 2.7.2.3). Catalysed by phosphoglycerate kinase: pgk (GFH32_04645).
5) 3-Phospho-D-glyceroyl phosphate <=> D-Glyceraldehyde 3-phosphate. D-Glyceraldehyde 3-phosphate + Orthophosphate + NAD+ <=> 3-Phospho-D-glyceroyl phosphate + NADH + H+ (R01061, EC 1.2.1.12). Catalysed by glyceraldehyde 3-phosphate dehydrogenase (phosphorylating): gap (GFH32_05300), gap (GFH32_05815), GFH32_16560.
6) D-Glyceraldehyde 3-phosphate <=> Glycerone phosphate (R01015, EC 5.3.1.1). Catalysed by triosephosphate isomerase (TIM): GFH32_09400.
7) Glycerone phosphate + D-Glyceraldehyde 3-phosphate <=> D-Fructose 1,6-bisphosphate. D-Fructose 1,6-bisphosphate <=> Glycerone phosphate + D-Glyceraldehyde 3-phosphate (R01068, EC 4.1.2.13). Catalysed by fructose-bisphosphate aldolase, class II: fbaA (GFH32_06960).
8) D-Fructose 1,6-bisphosphate <=> D-Fructose 6-phosphate. D-Fructose 1,6-bisphosphate + H2O <=> D-Fructose 6-phosphate + Orthophosphate (R00762, EC 3.1.3.11). Catalysed by fructose-1,6-bisphosphatase I: GFH32_11425.

Reaction sequence 12 (genes listed for only part of it):
1) Oxaloacetate + Propanoyl-CoA <=> 2-Methylcitrate. 2-Methylcitrate + CoA <=> Propanoyl-CoA + Oxaloacetate + H2O (R00931, EC 2.3.3.5). Catalysed by 2-methylcitrate synthase: prpC.
2) 2-Methylcitrate <=> 2-Methyl-trans-aconitate. Reaction R11263. No gene is listed for this step.
3) 2-Methyl-trans-aconitate <=> (Z)-But-2-ene-1,2,3-tricarboxylate. Reaction R11264. No gene is listed for this step.
Alternative to steps 2-3: 2-Methylcitrate <=> (Z)-But-2-ene-1,2,3-tricarboxylate. 2-Methylcitrate <=> (Z)-But-2-ene-1,2,3-tricarboxylate + H2O (R04424, EC 4.2.1.79). Catalysed by 2-methylcitrate dehydratase: GFH32_08095.
4) (Z)-But-2-ene-1,2,3-tricarboxylate <=> (2S,3R)-3-Hydroxybutane-1,2,3-tricarboxylate. (2S,3R)-3-Hydroxybutane-1,2,3-tricarboxylate <=> (Z)-But-2-ene-1,2,3-tricarboxylate + H2O (R04425, EC 4.2.1.99). Catalysed by aconitate hydratase A / 2-methylisocitrate dehydratase: GFH32_10820.
5) (2S,3R)-3-Hydroxybutane-1,2,3-tricarboxylate <=> Succinate. (2S,3R)-3-Hydroxybutane-1,2,3-tricarboxylate <=> Pyruvate + Succinate (R00409, EC 4.1.3.30). Catalysed by methylisocitrate lyase: prpB (GFH32_08105).
6) Succinate <=> Fumarate. Reaction R02164 (sdhA, GFH32_15040, GFH32_15030), as in step 8 of reaction sequence 2.
7) Fumarate <=> (S)-Malate. Reaction R01082 (fumC), as in step 9 of reaction sequence 2.
8) (S)-Malate <=> Oxaloacetate. Reaction R00342 (GFH32_12690), as in step 10 of reaction sequence 2. Alternatively: Reaction R00361 (GFH32_06770), as in step 10 of reaction sequence 2.

Reaction sequence 13:
1) Chorismate <=> Anthranilate. Chorismate + Ammonia <=> Anthranilate + Pyruvate + H2O (R00985, EC 4.1.3.27). Catalysed by anthranilate synthase component I: GFH32_16015; anthranilate synthase component II: GFH32_16020. Alternatively: Chorismate + L-Glutamine <=> Anthranilate + Pyruvate + L-Glutamate (R00986, EC 4.1.3.27). Catalysed by anthranilate synthase component I: GFH32_16015; anthranilate synthase component II: GFH32_16020.
2) Anthranilate <=> N-(5-Phospho-D-ribosyl)anthranilate. N-(5-Phospho-D-ribosyl)anthranilate + Diphosphate <=> Anthranilate + 5-Phospho-alpha-D-ribose 1-diphosphate (R01073, EC 2.4.2.18). Catalysed by anthranilate phosphoribosyltransferase: trpD (GFH32_02950).
3) N-(5-Phospho-D-ribosyl)anthranilate <=> 1-(2-Carboxyphenylamino)-1-deoxy-D-ribulose 5-phosphate (R03509, EC 5.3.1.24). Catalysed by phosphoribosylanthranilate isomerase: GFH32_02945.
4) 1-(2-Carboxyphenylamino)-1-deoxy-D-ribulose 5-phosphate <=> Indoleglycerol phosphate. 1-(2-Carboxyphenylamino)-1-deoxy-D-ribulose 5-phosphate <=> Indoleglycerol phosphate + CO2 + H2O (R03508, EC 4.1.1.48). Catalysed by indole-3-glycerol phosphate synthase: trpC (GFH32_16025).
5) Indoleglycerol phosphate <=> L-Tryptophan. L-Serine + Indoleglycerol phosphate <=> L-Tryptophan + D-Glyceraldehyde 3-phosphate + H2O (R02722, EC 4.2.1.20). Catalysed by tryptophan synthase alpha chain: GFH32_02935; tryptophan synthase beta chain: trpB (GFH32_02940).

Reaction sequence 14:
1) L-Aspartate <=> 4-Phospho-L-aspartate. Reaction R00480 (GFH32_06805, GFH32_08170, thrA), as in step 1 of reaction sequence 9.
2) 4-Phospho-L-aspartate <=> L-Aspartate 4-semialdehyde. Reaction R02291 (GFH32_01590), as in step 2 of reaction sequence 9.
3) L-Aspartate 4-semialdehyde <=> L-Homoserine. L-Homoserine + NAD+ <=> L-Aspartate 4-semialdehyde + NADH + H+ (R01773, EC 1.1.1.3). Catalysed by homoserine dehydrogenase: GFH32_05710; bifunctional aspartokinase / homoserine dehydrogenase 1: thrA. Alternatively: L-Homoserine + NADP+ <=> L-Aspartate 4-semialdehyde + NADPH + H+ (R01775, EC 1.1.1.3). Catalysed by homoserine dehydrogenase: GFH32_05710; bifunctional aspartokinase / homoserine dehydrogenase 1: thrA.
4) L-Homoserine <=> O-Phospho-L-homoserine. ATP + L-Homoserine <=> ADP + O-Phospho-L-homoserine (R01771, EC 2.7.1.39). Catalysed by homoserine kinase: GFH32_14035.
5) O-Phospho-L-homoserine <=> L-Threonine. O-Phospho-L-homoserine + H2O <=> L-Threonine + Orthophosphate (R01466, EC 4.2.3.1). Catalysed by threonine synthase: GFH32_12240, thrC (GFH32_14030).

Reaction sequence 15 (genes listed for only part of it):
1) Geranylgeranyl diphosphate <=> Prephytoene diphosphate. 2 Geranylgeranyl diphosphate <=> Diphosphate + Prephytoene diphosphate (R02065, EC 2.5.1.32). Catalysed by 15-cis-phytoene synthase: GFH32_11670.
2) Prephytoene diphosphate <=> 15-cis-Phytoene. Prephytoene diphosphate <=> Diphosphate + 15-cis-Phytoene (R04218, EC 2.5.1.32). Catalysed by 15-cis-phytoene synthase: GFH32_11670.
3) 15-cis-Phytoene <=> 15,9'-dicis-Phytofluene. Reaction R09653. No gene is listed for this step.
4) 15,9'-dicis-Phytofluene <=> 9,15,9'-tricis-zeta-Carotene. Reaction R09654. No gene is listed for this step.
5) 9,15,9'-tricis-zeta-Carotene <=> 9,9'-dicis-zeta-Carotene. Reaction R09655. No gene is listed for this step.
6) 9,9'-dicis-zeta-Carotene <=> 7,9,9'-tricis-Neurosporene. Reaction R09656. No gene is listed for this step.
7) 7,9,9'-tricis-Neurosporene <=> 7,9,7',9'-tetracis-Lycopene. Reaction R09658. No gene is listed for this step.
8) 7,9,7',9'-tetracis-Lycopene <=> Lycopene. Reaction R07512. No gene is listed for this step.
9) From the product of step 2: 15-cis-Phytoene <=> all-trans-Phytofluene. 15-cis-Phytoene + Acceptor <=> all-trans-Phytofluene + Reduced acceptor (R09692, EC 1.3.99.28, 1.3.99.29, 1.3.99.31). Catalysed by phytoene desaturase: crtI (GFH32_11665).
10) all-trans-Phytofluene <=> all-trans-zeta-Carotene. all-trans-Phytofluene + Acceptor <=> all-trans-zeta-Carotene + Reduced acceptor (R04787, EC 1.3.99.28, 1.3.99.29, 1.3.99.31). Catalysed by phytoene desaturase: crtI.
11) all-trans-zeta-Carotene <=> all-trans-Neurosporene. all-trans-zeta-Carotene + Reduced acceptor + Oxygen <=> all-trans-Neurosporene + 2 H2O + Acceptor (R04798, EC 1.3.99.26, 1.3.99.28, 1.3.99.31). Catalysed by phytoene desaturase: crtI.
12) all-trans-Neurosporene <=> Lycopene. all-trans-Neurosporene + Reduced acceptor + Oxygen <=> Lycopene + Acceptor + 2 H2O (R04800, EC 1.3.99.26, 1.3.99.31). Catalysed by phytoene desaturase: crtI.

Reaction sequence 16:
1) Chorismate <=> 3-[(1-Carboxyvinyl)oxy]benzoate. Chorismate <=> 3-[(1-Carboxyvinyl)oxy]benzoate + H2O (R10666, EC 4.2.1.151). Catalysed by chorismate dehydratase: GFH32_06730.
2) 3-[(1-Carboxyvinyl)oxy]benzoate <=> 6-Amino-6-deoxyfutalosine. S-Adenosyl-L-methionine + 3-[(1-Carboxyvinyl)oxy]benzoate + H2O <=> 6-Amino-6-deoxyfutalosine + L-Methionine + HCO3- (R10667, EC 2.5.1.120). Catalysed by aminodeoxyfutalosine synthase: mqnE (GFH32_06720).
3) 6-Amino-6-deoxyfutalosine <=> Futalosine. 6-Amino-6-deoxyfutalosine + H2O <=> Futalosine + Ammonia (R10695, EC 3.5.4.40). Catalysed by aminodeoxyfutalosine deaminase: GFH32_16045.
4) Futalosine <=> Dehypoxanthine futalosine. Futalosine + H2O <=> Dehypoxanthine futalosine + Hypoxanthine (R08587, EC 3.2.2.26). Catalysed by futalosine hydrolase: mqnB (GFH32_18015).
5) Dehypoxanthine futalosine <=> Cyclic dehypoxanthine futalosine. Dehypoxanthine futalosine + S-Adenosyl-L-methionine <=> Cyclic dehypoxanthine futalosine + 5'-Deoxyadenosine + L-Methionine (R08588, EC 1.21.98.1). Catalysed by cyclic dehypoxanthinyl futalosine synthase: mqnC (GFH32_07010).
6) Cyclic dehypoxanthine futalosine <=> 1,4-Dihydroxy-6-naphthoate. Cyclic dehypoxanthine futalosine <=> 1,4-Dihydroxy-6-naphthoate + Glycerone (R08589, EC 4.1.99.29). Catalysed by 5,8-dihydroxy-2-naphthoate synthase: GFH32_00090.

Reaction sequence 17:
1) IMP <=> Xanthosine 5'-phosphate. IMP + NAD+ + H2O <=> Xanthosine 5'-phosphate + NADH + H+ (R01130, EC 1.1.1.205). Catalysed by IMP dehydrogenase: guaB (GFH32_05835).
2) Xanthosine 5'-phosphate <=> GMP. ATP + Xanthosine 5'-phosphate + Ammonia <=> AMP + Diphosphate + GMP (R01230, EC 6.3.5.2). Catalysed by GMP synthase (glutamine-hydrolysing): guaA (GFH32_07900). Alternatively: ATP + Xanthosine 5'-phosphate + L-Glutamine + H2O <=> AMP + Diphosphate + GMP + L-Glutamate (R01231, EC 6.3.5.2). Catalysed by GMP synthase (glutamine-hydrolysing): guaA.
3) GMP <=> GDP. ATP + GMP <=> ADP + GDP (R00332, EC 2.7.4.8). Catalysed by guanylate kinase: GFH32_00065.
4) GDP <=> GTP. ATP + GDP <=> ADP + GTP (R00330, EC 2.7.4.6). Catalysed by nucleoside-diphosphate kinase: GFH32_16730.

Reaction sequence 18:
1) UMP <=> UDP. ATP + UMP <=> ADP + UDP (R00158, EC 2.7.4.22). Catalysed by uridylate kinase: GFH32_03350.
2) UDP <=> UTP. ATP + UDP <=> ADP + UTP (R00156, EC 2.7.4.6). Catalysed by nucleoside-diphosphate kinase: GFH32_16730.
3) UTP <=> CTP. ATP + UTP + Ammonia <=> ADP + Orthophosphate + CTP (R00571, EC 6.3.4.2). Catalysed by CTP synthase: GFH32_04200. Alternatively: ATP + UTP + L-Glutamine + H2O <=> ADP + Orthophosphate + CTP + L-Glutamate (R00573, EC 6.3.4.2). Catalysed by CTP synthase: GFH32_04200.
4) CTP <=> CDP. ATP + CDP <=> ADP + CTP (R00570, EC 2.7.4.6). Catalysed by nucleoside-diphosphate kinase: GFH32_16730.

Reaction sequence 19:
1) L-Aspartate <=> Iminoaspartate. L-Aspartate + Oxygen <=> Iminoaspartate + Hydrogen peroxide (R00481, EC 1.4.3.16). Catalysed by L-aspartate oxidase: nadB (GFH32_18115).
2) Iminoaspartate <=> Quinolinate. Quinolinate + 2 H2O + Orthophosphate <=> Iminoaspartate + Glycerone phosphate (R04292, EC 2.5.1.72). Catalysed by quinolinate synthase: nadA (GFH32_18120).
3) Quinolinate <=> Nicotinate D-ribonucleotide. Nicotinate D-ribonucleotide + Diphosphate + CO2 <=> Quinolinate + 5-Phospho-alpha-D-ribose 1-diphosphate (R03348, EC 2.4.2.19). Catalysed by nicotinate-nucleotide pyrophosphorylase (carboxylating): nadC (GFH32_06540).
4) Nicotinate D-ribonucleotide <=> Deamino-NAD+. ATP + Nicotinate D-ribonucleotide <=> Diphosphate + Deamino-NAD+ (R03005, EC 2.7.7.18). Catalysed by nicotinate-nucleotide adenylyltransferase: GFH32_00070.
5) Deamino-NAD+ <=> NAD+. ATP + Deamino-NAD+ + L-Glutamine + H2O <=> AMP + Diphosphate + NAD+ + L-Glutamate (R00257, EC 6.3.5.1). Catalysed by NAD+ synthase (glutamine-hydrolysing): GFH32_14635.

Reaction sequence 20:
1) D-Fructose 6-phosphate + D-Glyceraldehyde 3-phosphate <=> D-Erythrose 4-phosphate + D-Xylulose 5-phosphate (R01067, EC 2.2.1.1). Catalysed by transketolase: GFH32_13990, GFH32_13995.
2) D-Erythrose 4-phosphate + D-Fructose 6-phosphate <=> Sedoheptulose 7-phosphate + D-Glyceraldehyde 3-phosphate. Sedoheptulose 7-phosphate + D-Glyceraldehyde 3-phosphate <=> D-Erythrose 4-phosphate + D-Fructose 6-phosphate (R08575, EC 2.2.1.2). Catalysed by transaldolase: fsa (GFH32_12705).
3) Sedoheptulose 7-phosphate + D-Glyceraldehyde 3-phosphate <=> D-Ribose 5-phosphate + D-Xylulose 5-phosphate (R01641, EC 2.2.1.1). Catalysed by transketolase: GFH32_13990, GFH32_13995.
4) D-Xylulose 5-phosphate <=> D-Ribulose 5-phosphate. D-Ribulose 5-phosphate <=> D-Xylulose 5-phosphate (R01529, EC 5.1.3.1). Catalysed by ribulose-phosphate 3-epimerase: GFH32_10825.
5) D-Ribulose 5-phosphate <=> D-Ribose 5-phosphate. D-Ribose 5-phosphate <=> D-Ribulose 5-phosphate (R01056, EC 5.3.1.6). Catalysed by ribose 5-phosphate isomerase B: rpiB (GFH32_03430).

Reaction sequence 21:
1) Pantothenate <=> D-4'-Phosphopantothenate. ATP + Pantothenate <=> ADP + D-4'-Phosphopantothenate (R03018, EC 2.7.1.33). Catalysed by type I pantothenate kinase: GFH32_10365.
2) D-4'-Phosphopantothenate <=> (R)-4'-Phosphopantothenoyl-L-cysteine. CTP + D-4'-Phosphopantothenate + L-Cysteine <=> CMP + Diphosphate + (R)-4'-Phosphopantothenoyl-L-cysteine (R04231, EC 6.3.2.5). Catalysed by phosphopantothenoylcysteine decarboxylase / phosphopantothenate---cysteine ligase: coaBC (GFH32_17685).
3) (R)-4'-Phosphopantothenoyl-L-cysteine <=> Pantetheine 4'-phosphate. (R)-4'-Phosphopantothenoyl-L-cysteine <=> Pantetheine 4'-phosphate + CO2 (R03269, EC 4.1.1.36). Catalysed by phosphopantothenoylcysteine decarboxylase / phosphopantothenate---cysteine ligase: coaBC.
4) Pantetheine 4'-phosphate <=> Dephospho-CoA. ATP + Pantetheine 4'-phosphate <=> Diphosphate + Dephospho-CoA (R03035, EC 2.7.7.3). Catalysed by pantetheine-phosphate adenylyltransferase: coaD (GFH32_07260).
5) Dephospho-CoA <=> CoA. ATP + Dephospho-CoA <=> ADP + CoA (R00130, EC 2.7.1.24). Catalysed by dephospho-CoA kinase: GFH32_05275.

Reaction sequence 22:
1) Pimeloyl-[acyl-carrier protein] <=> 8-Amino-7-oxononanoate. Pimeloyl-[acyl-carrier protein] + L-Alanine <=> 8-Amino-7-oxononanoate + Acyl-carrier protein + CO2 (R10124, EC 2.3.1.47). Catalysed by 8-amino-7-oxononanoate synthase: GFH32_03895, GFH32_11035, GFH32_17775.
2) New starting compound: Pimeloyl-CoA <=> 8-Amino-7-oxononanoate. Pimeloyl-CoA + L-Alanine <=> 8-Amino-7-oxononanoate + CoA + CO2 (R03210, EC 2.3.1.47). Catalysed by 8-amino-7-oxononanoate synthase: GFH32_03895, GFH32_11035, GFH32_17775.
3) 8-Amino-7-oxononanoate <=> 7,8-Diaminononanoate. S-Adenosyl-L-methionine + 8-Amino-7-oxononanoate <=> S-Adenosyl-4-methylthio-2-oxobutanoate + 7,8-Diaminononanoate (R03231, EC 2.6.1.62). Catalysed by adenosylmethionine---8-amino-7-oxononanoate aminotransferase: bioA (GFH32_11020).
4) 7,8-Diaminononanoate <=> Dethiobiotin. ATP + 7,8-Diaminononanoate + CO2 <=> ADP + Orthophosphate + Dethiobiotin (R03182, EC 6.3.3.3). Catalysed by dethiobiotin synthetase: bioD (GFH32_11030).
5) Dethiobiotin <=> Biotin. Dethiobiotin + Sulfur donor + 2 S-Adenosyl-L-methionine + 2 e- + 2 H+ <=> Biotin + 2 L-Methionine + 2 5'-Deoxyadenosine (R01078, EC 2.8.1.6). Catalysed by biotin synthase: bioB (GFH32_11025).

Reaction sequence 23:
1) D-Galacturonate <=> D-Tagaturonate (R01983, EC 5.3.1.12). Catalysed by glucuronate isomerase: uxaC (GFH32_01080), uxaC (GFH32_12080).
2) D-Tagaturonate <=> D-Altronate. D-Altronate + NAD+ <=> D-Tagaturonate + NADH + H+ (R02555, EC 1.1.1.58). Catalysed by tagaturonate reductase: GFH32_12090.
3) D-Altronate <=> 2-Dehydro-3-deoxy-D-gluconate. D-Altronate <=> 2-Dehydro-3-deoxy-D-gluconate + H2O (R01540, EC 4.2.1.7). Catalysed by altronate hydrolase: GFH32_05855, GFH32_12085; altronate dehydratase large subunit: GFH32_14240.
4) 2-Dehydro-3-deoxy-D-gluconate <=> 2-Dehydro-3-deoxy-6-phospho-D-gluconate. ATP + 2-Dehydro-3-deoxy-D-gluconate <=> ADP + 2-Dehydro-3-deoxy-6-phospho-D-gluconate (R01541, EC 2.7.1.45). Catalysed by 2-dehydro-3-deoxygluconokinase: GFH32_03630.
5) 2-Dehydro-3-deoxy-6-phospho-D-gluconate <=> Pyruvate + D-Glyceraldehyde 3-phosphate. 2-Dehydro-3-deoxy-6-phospho-D-gluconate <=> D-Glyceraldehyde 3-phosphate + Pyruvate (R05605, EC 4.1.2.14). Catalysed by 2-dehydro-3-deoxyphosphogluconate aldolase / (4S)-4-hydroxy-2-oxoglutarate aldolase: GFH32_03625.

Reaction sequence 24:
1) L-Methionine <=> S-Adenosyl-L-methionine. Orthophosphate + Diphosphate + S-Adenosyl-L-methionine <=> ATP + L-Methionine + H2O (R00177, EC 2.5.1.6). Catalysed by S-adenosylmethionine synthetase: GFH32_17530.
2) S-Adenosyl-L-methionine <=> S-Adenosyl-L-homocysteine. S-Adenosyl-L-methionine + DNA cytosine <=> S-Adenosyl-L-homocysteine + 5-Methylcytosine in DNA (R04858, EC 2.1.1.37). Catalysed by DNA (cytosine-5)-methyltransferase 1: GFH32_03230, dcm (GFH32_07540).
3) S-Adenosyl-L-homocysteine <=> L-Homocysteine. S-Adenosyl-L-homocysteine + H2O <=> Adenosine + L-Homocysteine (R00192, EC 3.13.2.1). Catalysed by adenosylhomocysteinase: GFH32_15440.
4) L-Serine + L-Homocysteine <=> L-Cystathionine. L-Serine + L-Homocysteine <=> L-Cystathionine + H2O (R01290, EC 4.2.1.22). Catalysed by cystathionine beta-synthase: GFH32_09285, GFH32_13355.

Reaction sequence 25:
1) IMP <=> N6-(1,2-Dicarboxyethyl)-AMP. GTP + IMP + L-Aspartate <=> GDP + Orthophosphate + N6-(1,2-Dicarboxyethyl)-AMP (R01135, EC 6.3.4.4). Catalysed by adenylosuccinate synthase: GFH32_10470.
2) N6-(1,2-Dicarboxyethyl)-AMP <=> AMP. N6-(1,2-Dicarboxyethyl)-AMP <=> Fumarate + AMP (R01083, EC 4.3.2.2). Catalysed by adenylosuccinate lyase: purB.
3) AMP <=> ADP. ATP + AMP <=> 2 ADP (R00127, EC 2.7.4.3). Catalysed by adenylate kinase: GFH32_05795.
4) ADP <=> ATP. ATP + NDP <=> ADP + Nucleoside triphosphate (R00331, EC 2.7.4.6). Catalysed by nucleoside-diphosphate kinase: GFH32_16730.

Reaction sequence 26:
1) D-Ribulose 5-phosphate <=> D-Arabinose 5-phosphate. D-Arabinose 5-phosphate <=> D-Ribulose 5-phosphate (R01530, EC 5.3.1.13). Catalysed by arabinose-5-phosphate isomerase: GFH32_09870.
2) D-Arabinose 5-phosphate <=> 3-Deoxy-D-manno-octulosonate 8-phosphate. 3-Deoxy-D-manno-octulosonate 8-phosphate + Orthophosphate <=> Phosphoenolpyruvate + D-Arabinose 5-phosphate + H2O (R03254, EC 2.5.1.55). Catalysed by 2-dehydro-3-deoxyphosphooctonate aldolase (KDO 8-P synthase): kdsA (GFH32_09860).
3) 3-Deoxy-D-manno-octulosonate 8-phosphate <=> 3-Deoxy-D-manno-octulosonate. 3-Deoxy-D-manno-octulosonate 8-phosphate + H2O <=> 3-Deoxy-D-manno-octulosonate + Orthophosphate (R03350, EC 3.1.3.45). Catalysed by 3-deoxy-D-manno-octulosonate 8-phosphate phosphatase (KDO 8-P phosphatase): GFH32_02915.
4) 3-Deoxy-D-manno-octulosonate <=> CMP-3-deoxy-D-manno-octulosonate. CTP + 3-Deoxy-D-manno-octulosonate <=> Diphosphate + CMP-3-deoxy-D-manno-octulosonate (R03351, EC 2.7.7.38). Catalysed by 3-deoxy-manno-octulosonate cytidylyltransferase (CMP-KDO synthetase): kdsB (GFH32_07665).

Reaction sequence 27 (genes listed for only part of it):
1) L-Histidine <=> Urocanate. L-Histidine <=> Urocanate + Ammonia (R01168, EC 4.3.1.3). Catalysed by histidine ammonia-lyase: hutH (GFH32_04505), GFH32_06150.
2) Urocanate <=> 4-Imidazolone-5-propanoate. 4-Imidazolone-5-propanoate <=> Urocanate + H2O (R02914, EC 4.2.1.49). Catalysed by urocanate hydratase: GFH32_04515.
3) 4-Imidazolone-5-propanoate <=> N-Formimino-L-glutamate. 4-Imidazolone-5-propanoate + H2O <=> N-Formimino-L-glutamate (R02288, EC 3.5.2.7). Catalysed by imidazolonepropionase: hutI (GFH32_04510).
4) N-Formimino-L-glutamate <=> N-Formyl-L-glutamate. Reaction R02286. No gene is listed for this step.
5) N-Formyl-L-glutamate <=> L-Glutamate. Reaction R00525. No gene is listed for this step.
Alternative to steps 4-5: N-Formimino-L-glutamate <=> L-Glutamate. N-Formimino-L-glutamate + H2O <=> L-Glutamate + Formamide (R02285, EC 3.5.3.8). Catalysed by formiminoglutamase: hutG (GFH32_04520), GFH32_16080.

Reaction sequence 28:
1) Glycine + Lipoylprotein <=> [Protein]-S8-aminomethyldihydrolipoyllysine + CO2 (R03425, EC 1.4.4.2). Catalysed by glycine cleavage system P protein (glycine dehydrogenase): gcvP (GFH32_00225).
2) [Protein]-S8-aminomethyldihydrolipoyllysine + Tetrahydrofolate <=> Dihydrolipoylprotein + 5,10-Methylenetetrahydrofolate + Ammonia (R04125, EC 2.1.2.10). Catalysed by glycine cleavage system T protein (aminomethyltransferase): gcvT (GFH32_00145).
3) Dihydrolipoylprotein <=> Lipoylprotein. Dihydrolipoylprotein + NAD+ <=> Lipoylprotein + NADH + H+ (R03815, EC 1.8.1.4). Catalysed by dihydrolipoyl dehydrogenase: lpdA.
4) From the substrate of step 2: Glycine + Tetrahydrofolate <=> Ammonia + 5,10-Methylenetetrahydrofolate. Glycine + Tetrahydrofolate + NAD+ <=> 5,10-Methylenetetrahydrofolate + Ammonia + CO2 + NADH + H+ (R01221, EC 1.4.1.27). Catalysed by glycine cleavage system P protein (glycine dehydrogenase): gcvP; dihydrolipoyl dehydrogenase: lpdA; glycine cleavage system T protein (aminomethyltransferase): gcvT; glycine cleavage system H protein: gcvH (GFH32_18030).

Reaction sequence 29:
1) D-Galactose <=> alpha-D-Galactose (R10619, EC 5.1.3.3). Catalysed by aldose 1-epimerase: GFH32_02815, GFH32_16670.
2) alpha-D-Galactose <=> alpha-D-Galactose 1-phosphate. ATP + alpha-D-Galactose <=> ADP + alpha-D-Galactose 1-phosphate (R01092, EC 2.7.1.6). Catalysed by galactokinase: galK (GFH32_16675).
3) alpha-D-Galactose 1-phosphate + UDP-glucose <=> UDP-alpha-D-galactose + D-Glucose 1-phosphate. UDP-glucose + alpha-D-Galactose 1-phosphate <=> D-Glucose 1-phosphate + UDP-alpha-D-galactose (R00955, EC 2.7.7.12). Catalysed by UDPglucose--hexose-1-phosphate uridylyltransferase: GFH32_16680.
4) UDP-alpha-D-galactose <=> UDP-glucose. UDP-glucose <=> UDP-alpha-D-galactose (R00291, EC 5.1.3.2). Catalysed by UDP-glucose 4-epimerase: galE (GFH32_16575).

Reaction sequence 30:
1) 3-Methyl-2-oxobutanoic acid + Acetyl-CoA <=> alpha-Isopropylmalate. alpha-Isopropylmalate + CoA <=> Acetyl-CoA + 3-Methyl-2-oxobutanoic acid + H2O (R01213, EC 2.3.3.13). Catalysed by 2-isopropylmalate synthase: GFH32_14870.
2) alpha-Isopropylmalate => (2R,3S)-3-Isopropylmalate. alpha-Isopropylmalate <=> 2-Isopropylmaleate + H2O (R03968, EC 4.2.1.33). Catalysed by 3-isopropylmalate/(R)-2-methylmalate dehydratase large subunit: leuC (GFH32_14845); 3-isopropylmalate/(R)-2-methylmalate dehydratase small subunit: leuD (GFH32_14855). Then: (2R,3S)-3-Isopropylmalate <=> 2-Isopropylmaleate + H2O (R04001, EC 4.2.1.33). Catalysed by 3-isopropylmalate/(R)-2-methylmalate dehydratase large subunit: leuC; 3-isopropylmalate/(R)-2-methylmalate dehydratase small subunit: leuD.
3) (2R,3S)-3-Isopropylmalate <=> 4-Methyl-2-oxopentanoate. (2R,3S)-3-Isopropylmalate + NAD+ <=> (2S)-2-Isopropyl-3-oxosuccinate + NADH + H+ (R04426, EC 1.1.1.85). Catalysed by 3-isopropylmalate dehydrogenase: leuB (GFH32_14865). Then: 4-Methyl-2-oxopentanoate + CO2 <=> (2S)-2-Isopropyl-3-oxosuccinate (R01652). Non-enzymatic.

Reaction sequence 31 (genes listed for only part of it):
1) Acetyl-CoA <=> Malonyl-CoA. ATP + Acetyl-CoA + HCO3- <=> ADP + Orthophosphate + Malonyl-CoA (R00742, EC 6.4.1.2). Catalysed by acetyl-CoA carboxylase, biotin carboxylase subunit: accC (GFH32_03440); acetyl-CoA carboxylase carboxyl transferase subunit alpha: GFH32_10375; acetyl-CoA carboxylase carboxyl transferase subunit beta: GFH32_02435; acetyl-CoA carboxylase biotin carboxyl carrier protein: accB (GFH32_03445).
2) Malonyl-CoA <=> Malonyl-[acyl-carrier protein]. Malonyl-CoA + Acyl-carrier protein <=> CoA + Malonyl-[acyl-carrier protein] (R01626, EC 2.3.1.39). Catalysed by [acyl-carrier-protein] S-malonyltransferase: fabD (GFH32_17535).
3) From the substrate of step 1: Acetyl-CoA <=> Acetyl-[acyl-carrier protein]. Reaction R01624. No gene is listed for this step.
4) Acetyl-[acyl-carrier protein] + Malonyl-[acyl-carrier protein] <=> Acetoacetyl-[acp]. Reaction R04355 (GFH32_06115, GFH32_06140, GFH32_06100, fabF), as in step 1 of reaction sequence 1.
Alternative to steps 3-4: Acetyl-CoA + Malonyl-[acyl-carrier protein] <=> Acetoacetyl-[acp]. Acetyl-CoA + Malonyl-[acyl-carrier protein] <=> Acetoacetyl-[acp] + CoA + CO2 (R10707, EC 2.3.1.180). Catalysed by 3-oxoacyl-[acyl-carrier-protein] synthase III: fabH (GFH32_03450), GFH32_08645, GFH32_09590, fabH (GFH32_14295).

Reaction sequence 32:
1) D-Glucose 1-phosphate <=> dTDP-glucose. dTTP + D-Glucose 1-phosphate <=> Diphosphate + dTDP-glucose (R02328, EC 2.7.7.24). Catalysed by glucose-1-phosphate thymidylyltransferase: rfbA (GFH32_17270).
2) dTDP-glucose <=> dTDP-4-oxo-6-deoxy-D-glucose. dTDP-glucose <=> dTDP-4-oxo-6-deoxy-D-glucose + H2O (R06513, EC 4.2.1.46). Catalysed by dTDP-glucose 4,6-dehydratase: GFH32_16570, rfbB (GFH32_17285).
3) dTDP-4-oxo-6-deoxy-D-glucose <=> dTDP-4-dehydro-beta-L-rhamnose (R06514, EC 5.1.3.13). Catalysed by dTDP-4-dehydrorhamnose 3,5-epimerase: rfbC (GFH32_17280).
4) dTDP-4-dehydro-beta-L-rhamnose <=> dTDP-L-rhamnose. dTDP-L-rhamnose + NADP+ <=> dTDP-4-dehydro-beta-L-rhamnose + NADPH + H+ (R02777, EC 1.1.1.133). Catalysed by dTDP-4-dehydrorhamnose reductase: GFH32_03030, rfbD (GFH32_17275).

Reaction sequence 33:
1) Octanoyl-[acp] <=> [Lipoyl-carrier protein E2]-N6-octanoyl-L-lysine. Octanoyl-[acp] + Lipoyl-carrier protein E2 <=> [Lipoyl-carrier protein E2]-N6-octanoyl-L-lysine + Acyl-carrier protein (R12427, EC 2.3.1.181). Catalysed by lipoyl(octanoyl) transferase: lipB (GFH32_01680).
2) [Lipoyl-carrier protein E2]-N6-octanoyl-L-lysine <=> Enzyme N6-(dihydrolipoyl)lysine. [Lipoyl-carrier protein E2]-N6-octanoyl-L-lysine + [Fe-S] cluster scaffold protein carrying a [4Fe-4S]2+ cluster + 2 S-Adenosyl-L-methionine + 2 Reduced [2Fe-2S] ferredoxin + 8 H+ <=> Enzyme N6-(dihydrolipoyl)lysine + [Fe-S] cluster scaffold protein + 2 Hydrogen sulfide + 4 Fe2+ + 2 L-Methionine + 2 5'-Deoxyadenosine + 2 Oxidized [2Fe-2S] ferredoxin (R12423, EC 2.8.1.8). Catalysed by lipoyl synthase: lipA (GFH32_15460).
3) From the substrate of step 1: Octanoyl-[acp] <=> [Glycine cleavage system H]-N6-octanoyl-L-lysine. Octanoyl-[acp] + Glycine cleavage system H <=> [Glycine cleavage system H]-N6-octanoyl-L-lysine + Acyl-carrier protein (R12428, EC 2.3.1.181). Catalysed by lipoyl(octanoyl) transferase: lipB.
4) [Glycine cleavage system H]-N6-octanoyl-L-lysine <=> Dihydrolipoylprotein. [Glycine cleavage system H]-N6-octanoyl-L-lysine + [Fe-S] cluster scaffold protein carrying a [4Fe-4S]2+ cluster + 2 S-Adenosyl-L-methionine + 2 Reduced [2Fe-2S] ferredoxin + 8 H+ <=> Dihydrolipoylprotein + [Fe-S] cluster scaffold protein + 2 Hydrogen sulfide + 4 Fe2+ + 2 L-Methionine + 2 5'-Deoxyadenosine + 2 Oxidized [2Fe-2S] ferredoxin (R12424, EC 2.8.1.8). Catalysed by lipoyl synthase: lipA.

Reaction sequence 34:
1) L-Ornithine <=> L-Glutamate 5-semialdehyde. L-Ornithine + 2-Oxoglutarate <=> L-Glutamate 5-semialdehyde + L-Glutamate (R00667, EC 2.6.1.13). Catalysed by ornithine--oxo-acid transaminase: rocD (GFH32_05115).
2) L-Glutamate 5-semialdehyde <=> (S)-1-Pyrroline-5-carboxylate. L-Glutamate 5-semialdehyde <=> (S)-1-Pyrroline-5-carboxylate + H2O (R03314). Non-enzymatic.
3) (S)-1-Pyrroline-5-carboxylate <=> L-Proline. L-Proline + NAD+ <=> (S)-1-Pyrroline-5-carboxylate + NADH + H+ (R01248, EC 1.5.1.2). Catalysed by pyrroline-5-carboxylate reductase: proC (GFH32_15145). Alternatively: L-Proline + NADP+ <=> (S)-1-Pyrroline-5-carboxylate + NADPH + H+ (R01251, EC 1.5.1.2). Catalysed by pyrroline-5-carboxylate reductase: proC.
4) L-Proline <=> (S)-1-Pyrroline-5-carboxylate. L-Proline + Quinone <=> (S)-1-Pyrroline-5-carboxylate + Hydroquinone (R01253, EC 1.5.5.2). Catalysed by proline dehydrogenase: GFH32_07165.

Reaction sequence 35:
1) UDP-N-acetyl-alpha-D-glucosamine <=> UDP-N-acetyl-2-amino-2-deoxy-D-glucuronate. UDP-N-acetyl-alpha-D-glucosamine + 2 NAD+ + H2O <=> UDP-N-acetyl-2-amino-2-deoxy-D-glucuronate + 2 NADH + 2 H+ (R00421, EC 1.1.1.136). Catalysed by UDP-N-acetyl-D-glucosamine/UDP-N-acetyl-D-galactosamine dehydrogenase: GFH32_17235.
2) UDP-N-acetyl-2-amino-2-deoxy-D-glucuronate <=> UDP-N-acetyl-D-galactosaminuronic acid (R08706, EC 5.1.3.45). Catalysed by UDP-N-acetylglucosamine/UDP-N-acetyl-alpha-D-glucosaminouronate 4-epimerase: GFH32_17240.
3) From the substrate of step 1: UDP-N-acetyl-alpha-D-glucosamine <=> UDP-N-acetyl-D-galactosamine (R00418, EC 5.1.3.7). Catalysed by UDP-N-acetylglucosamine/UDP-N-acetyl-alpha-D-glucosaminouronate 4-epimerase: GFH32_17240.
4) UDP-N-acetyl-D-galactosamine <=> UDP-N-acetyl-D-galactosaminuronic acid. UDP-N-acetyl-D-galactosamine + 2 NAD+ + H2O <=> UDP-N-acetyl-D-galactosaminuronic acid + 2 NADH + 2 H+ (R06894, EC 1.1.1.-). Catalysed by UDP-N-acetyl-D-glucosamine/UDP-N-acetyl-D-galactosamine dehydrogenase: GFH32_17235.

Reaction sequence 36:
1) Dimethylallyl diphosphate + Isopentenyl diphosphate <=> Geranyl diphosphate. Dimethylallyl diphosphate + Isopentenyl diphosphate <=> Diphosphate + Geranyl diphosphate (R01658, EC 2.5.1.1). Catalysed by geranylgeranyl diphosphate synthase, type II: GFH32_14550.
2) Geranyl diphosphate + Isopentenyl diphosphate <=> trans,trans-Farnesyl diphosphate. Geranyl diphosphate + Isopentenyl diphosphate <=> Diphosphate + trans,trans-Farnesyl diphosphate (R02003, EC 2.5.1.10). Catalysed by geranylgeranyl diphosphate synthase, type II: GFH32_14550.
3) trans,trans-Farnesyl diphosphate + Isopentenyl diphosphate <=> Geranylgeranyl diphosphate. trans,trans-Farnesyl diphosphate + Isopentenyl diphosphate <=> Diphosphate + Geranylgeranyl diphosphate (R02061, EC 2.5.1.29). Catalysed by geranylgeranyl diphosphate synthase, type II: GFH32_14550.

Reaction sequence 37:
1) L-Glutamate <=> L-Glutamyl 5-phosphate. ATP + L-Glutamate <=> ADP + L-Glutamyl 5-phosphate (R00239, EC 2.7.2.11). Catalysed by glutamate 5-kinase: proB (GFH32_01910).
2) L-Glutamyl 5-phosphate <=> L-Glutamate 5-semialdehyde. L-Glutamate 5-semialdehyde + Orthophosphate + NADP+ <=> L-Glutamyl 5-phosphate + NADPH + H+ (R03313, EC 1.2.1.41). Catalysed by glutamate-5-semialdehyde dehydrogenase: GFH32_01915.
3) L-Glutamate 5-semialdehyde <=> (S)-1-Pyrroline-5-carboxylate. L-Glutamate 5-semialdehyde <=> (S)-1-Pyrroline-5-carboxylate + H2O (R03314). Non-enzymatic.

This pathway is Metabolic pathways - Sphingobacterium zhuxiongii.
KEGG pathway sphe01100
